Metabolic pathways - Poecilia mexicana (shortfin molly) (part 5 of 14)
KEGG pathway pmei01100
Organism: Poecilia mexicana (shortfin molly) (Eukaryotes > Animals > Fishes > other Teleostei)
Derived from the reference map by orthology, which does not show that the pathway is active here.

[Galactose degradation, Leloir pathway, galactose => alpha-D-glucose-1P (module M00632, complete in this genome)]
2) alpha-D-Galactose <=> alpha-D-Galactose 1-phosphate. ATP + alpha-D-Galactose <=> ADP + alpha-D-Galactose 1-phosphate (R01092, EC 2.7.1.6). Catalysed by galactokinase: galk1 (106909511).
3) alpha-D-Galactose 1-phosphate + UDP-glucose <=> UDP-alpha-D-galactose + D-Glucose 1-phosphate. UDP-glucose + alpha-D-Galactose 1-phosphate <=> D-Glucose 1-phosphate + UDP-alpha-D-galactose (R00955, EC 2.7.7.12). Catalysed by UDPglucose--hexose-1-phosphate uridylyltransferase: galt (106913913).
4) UDP-alpha-D-galactose <=> UDP-glucose. UDP-glucose <=> UDP-alpha-D-galactose (R00291, EC 5.1.3.2). Catalysed by UDP-glucose 4-epimerase: gale (106925532).

[Sulfoglycolipids biosynthesis, ceramide/1-alkyl-2-acylglycerol => sulfatide/seminolipid (module M00067, complete in this genome)]
1) N-Acylsphingosine <=> Galactosylceramide. UDP-alpha-D-galactose + N-Acylsphingosine <=> UDP + Galactosylceramide (R01500, EC 2.4.1.47). Catalysed by ceramide galactosyltransferase: ugt8 (106923498), ugt8 (106928604).
2) Galactosylceramide <=> Sulfatide. 3'-Phosphoadenylyl sulfate + Galactosylceramide <=> Adenosine 3',5'-bisphosphate + Sulfatide (R04017, EC 2.8.2.11). Catalysed by galactosylceramide sulfotransferase: gal3st1b (106904774), gal3st1a (106918495).
3) New starting compound: 1-Alkyl-2-acylglycerol <=> Galactosyl-1-alkyl-2-acylglycerol. 1-Alkyl-2-acylglycerol + UDP-alpha-D-galactose <=> Galactosyl-1-alkyl-2-acylglycerol + UDP (R10804, EC 2.4.1.47). Catalysed by ceramide galactosyltransferase: ugt8.
4) Galactosyl-1-alkyl-2-acylglycerol <=> Seminolipid. 3'-Phosphoadenylyl sulfate + Galactosyl-1-alkyl-2-acylglycerol <=> Adenosine 3',5'-bisphosphate + Seminolipid (R10805, EC 2.8.2.11). Catalysed by galactosylceramide sulfotransferase: gal3st1b, gal3st1a.

[Dermatan sulfate degradation (module M00076, complete in this genome)]
1) Dermatan sulfate <=> (GalNAc)2 (GlcA)1 (LIdoA)1 (S)3. Reaction R07820. No gene is listed for this step.
2) (GalNAc)2 (GlcA)1 (LIdoA)1 (S)3 <=> (GalNAc)2 (GlcA)1 (LIdoA)1 (S)2. G13041 + H2O <=> G13042 + Sulfate (R07821, EC 3.1.6.13). Catalysed by iduronate 2-sulfatase: ids.
3) (GalNAc)2 (GlcA)1 (LIdoA)1 (S)2 <=> (GalNAc)2 (GlcA)1 (S)2. G13042 + H2O <=> G12336 + L-Iduronic acid (R07822, EC 3.2.1.76). Catalysed by L-iduronidase: idua.
4) (GalNAc)2 (GlcA)1 (S)2 <=> (GalNAc)2 (GlcA)1 (S)1. G12336 + H2O <=> G13043 + Sulfate (R07823, EC 3.1.6.12). Catalysed by arylsulfatase B: arsb (106916211).
5) (GalNAc)2 (GlcA)1 (S)1 <=> DWA-2. G13043 + H2O <=> DWA-2 + N-Acetylgalactosamine (R07824, EC 3.2.1.35). Catalysed by hyaluronoglucosaminidase: 106908696, hyal4 (106911070), hyal6 (106911778), 106912450, 106912452, spam1 (106912648), hyal3 (106922577), 106925035, hyal1 (106925042), 106925225, 106925226, 106925243.

[Fatty acid biosynthesis, initiation (module M00082, complete in this genome)]
1) Acetyl-CoA <=> Malonyl-CoA. ATP + Acetyl-CoA + HCO3- <=> ADP + Orthophosphate + Malonyl-CoA (R00742, EC 6.4.1.2). Catalysed by acetyl-CoA carboxylase / biotin carboxylase 2: acacb (106918451); acetyl-CoA carboxylase / biotin carboxylase 1: acaca (106914850).
2) Malonyl-CoA <=> Malonyl-[acyl-carrier protein]. Malonyl-CoA + Acyl-carrier protein <=> CoA + Malonyl-[acyl-carrier protein] (R01626, EC 2.3.1.39, 2.3.1.85). Catalysed by [acyl-carrier-protein] S-malonyltransferase: mcat (106914478); fatty acid synthase, animal type: fasn.
3) From the substrate of step 1: Acetyl-CoA <=> Acetyl-[acyl-carrier protein]. Acetyl-CoA + Acyl-carrier protein <=> CoA + Acetyl-[acyl-carrier protein] (R01624, EC 2.3.1.85). Catalysed by fatty acid synthase, animal type: fasn.
4) Acetyl-[acyl-carrier protein] + Malonyl-[acyl-carrier protein] <=> Acetoacetyl-[acp]. Reaction R04355 (fasn, oxsm), as in step 1 of module M00083.

[Triacylglycerol biosynthesis (module M00089, complete in this genome)]
1) sn-Glycerol 3-phosphate <=> 1-Acyl-sn-glycerol 3-phosphate. sn-Glycerol 3-phosphate + Acyl-CoA <=> 1-Acyl-sn-glycerol 3-phosphate + CoA (R00851, EC 2.3.1.15). Catalysed by glycerol-3-phosphate O-acyltransferase 1/2: gpam (106911467), gpat2 (106921933); glycerol-3-phosphate O-acyltransferase 3/4: gpat4 (106915753), gpat4 (106925512), agpat9l (106929045), gpat3 (106931873).
2) 1-Acyl-sn-glycerol 3-phosphate <=> Phosphatidate. Phosphatidate + CoA <=> 1-Acyl-sn-glycerol 3-phosphate + Acyl-CoA (R02241, EC 2.3.1.51). Catalysed by lysophosphatidate acyltransferase: agpat2 (106904233); lysocardiolipin and lysophospholipid acyltransferase: lclat1 (106906552); lysophospholipid acyltransferase 1/2: mboat2b (106904062), mboat1 (106922369), mboat2a (106928442); lysophosphatidic acid acyltransferase / lysophosphatidylinositol acyltransferase: agpat3 (106909408), agpat4 (106915517); lysophosphatidiate acyltransferase: agpat5 (106914795).
3) Phosphatidate <=> 1,2-Diacyl-sn-glycerol. Phosphatidate + H2O <=> 1,2-Diacyl-sn-glycerol + Orthophosphate (R02239, EC 3.1.3.4). Catalysed by phospholipid phosphatase: plpp1a (106912303), plpp2b (106918345), 106922041, plpp2a (106922797), 106924717, plpp3 (106926168), ppap2d (106927016), plpp3 (106929348); phosphatidate phosphatase LPIN: 106914400, 106916092, lpin1a (106920345), lpin1b (106920810), lpin2 (106923675).
4) 1,2-Diacyl-sn-glycerol <=> Triacylglycerol. Triacylglycerol + CoA <=> 1,2-Diacyl-sn-glycerol + Acyl-CoA (R02251, EC 2.3.1.20). Catalysed by diacylglycerol O-acyltransferase 1: dgat1a (106916852), dgat1b (106928476); diacylglycerol O-acyltransferase 2: mogat3b (106922189), dgat2 (106926391).

[UDP-GlcNAc biosynthesis, eukaryotes, Fru-6P => UDP-GlcNAc (module M00892, complete in this genome)]
1) D-Fructose 6-phosphate <=> D-Glucosamine 6-phosphate. L-Glutamine + D-Fructose 6-phosphate <=> L-Glutamate + D-Glucosamine 6-phosphate (R00768, EC 2.6.1.16). Catalysed by glutamine---fructose-6-phosphate transaminase (isomerizing): gfpt1 (106914987), gfpt2 (106920876).
2) D-Glucosamine 6-phosphate <=> N-Acetyl-D-glucosamine 6-phosphate. Acetyl-CoA + D-Glucosamine 6-phosphate <=> CoA + N-Acetyl-D-glucosamine 6-phosphate (R02058, EC 2.3.1.4). Catalysed by glucosamine-phosphate N-acetyltransferase: gnpnat1 (106906597).
3) N-Acetyl-D-glucosamine 6-phosphate <=> N-Acetyl-alpha-D-glucosamine 1-phosphate (R08193, EC 5.4.2.3). Catalysed by phosphoacetylglucosamine mutase: pgm3 (106908360).
4) N-Acetyl-alpha-D-glucosamine 1-phosphate <=> UDP-N-acetyl-alpha-D-glucosamine. UTP + N-Acetyl-alpha-D-glucosamine 1-phosphate <=> Diphosphate + UDP-N-acetyl-alpha-D-glucosamine (R00416, EC 2.7.7.23). Catalysed by UDP-N-acetylglucosamine/UDP-N-acetylgalactosamine diphosphorylase: uap1 (106917774), uap1l1 (106927062).

[Proline metabolism (module M00972, complete in this genome)]
1) L-Ornithine <=> L-Glutamate 5-semialdehyde. L-Ornithine + 2-Oxoglutarate <=> L-Glutamate 5-semialdehyde + L-Glutamate (R00667, EC 2.6.1.13). Catalysed by ornithine--oxo-acid transaminase: oat (106921715).
2) L-Glutamate 5-semialdehyde <=> (S)-1-Pyrroline-5-carboxylate. L-Glutamate 5-semialdehyde <=> (S)-1-Pyrroline-5-carboxylate + H2O (R03314). Non-enzymatic.
3) (S)-1-Pyrroline-5-carboxylate <=> L-Proline. L-Proline + NAD+ <=> (S)-1-Pyrroline-5-carboxylate + NADH + H+ (R01248, EC 1.5.1.2). Catalysed by pyrroline-5-carboxylate reductase: pycr3 (106914411), pycr1b (106917547), pycr1a (106920090). Alternatively: L-Proline + NADP+ <=> (S)-1-Pyrroline-5-carboxylate + NADPH + H+ (R01251, EC 1.5.1.2). Catalysed by pyrroline-5-carboxylate reductase: pycr3, pycr1b, pycr1a.
4) L-Proline <=> (S)-1-Pyrroline-5-carboxylate. L-Proline + Quinone <=> (S)-1-Pyrroline-5-carboxylate + Hydroquinone (R01253, EC 1.5.5.2). Catalysed by proline dehydrogenase: prodha (106904764), prodhb (106917039).

[GPI-anchor remodeling (module M00983, complete in this genome)]
1) C22970 <=> C22971. C22970 + H2O <=> C22971 + Hexadecanoic acid (R13398, EC 3.-.-.-). Catalysed by GPI inositol-deacylase: pgap1 (106907367).
2) C22971 <=> C22963. C22971 + H2O <=> C22963 + Ethanolamine phosphate (R13399, EC 3.1.-.-). Catalysed by ethanolamine phosphate phosphodiesterase: mppe1 (106930949).
3) C22963 <=> C22964. C22963 + H2O <=> C22964 + Unsaturated fatty acid (R13394, EC 3.1.1.-). Catalysed by post-GPI attachment to proteins factor 3: pgap3 (106925965).
4) C22964 <=> C22965. C22964 + Stearoyl-CoA <=> C22965 + CoA (R13396, EC 2.3.1.-). Catalysed by post-GPI attachment to proteins factor 2: pgap2 (106922301), 106930544.

[Serine biosynthesis, glycerate-3P => serine (module M00020, complete in this genome)]
1) 3-Phospho-D-glycerate <=> 3-Phosphonooxypyruvate. 3-Phospho-D-glycerate + NAD+ <=> 3-Phosphonooxypyruvate + NADH + H+ (R01513, EC 1.1.1.95). Catalysed by D-3-phosphoglycerate dehydrogenase / 2-oxoglutarate reductase: phgdh (106923208).
2) 3-Phosphonooxypyruvate <=> O-Phospho-L-serine. O-Phospho-L-serine + 2-Oxoglutarate <=> 3-Phosphonooxypyruvate + L-Glutamate (R04173, EC 2.6.1.52). Catalysed by phosphoserine aminotransferase: psat1 (106925953).
3) O-Phospho-L-serine <=> L-Serine. O-Phospho-L-serine + H2O <=> L-Serine + Orthophosphate (R00582, EC 3.1.3.3). Catalysed by phosphoserine phosphatase: psph (106927277).

[GABA (gamma-Aminobutyrate) shunt (module M00027, complete in this genome)]
1) L-Glutamate <=> 4-Aminobutanoate. L-Glutamate <=> 4-Aminobutanoate + CO2 (R00261, EC 4.1.1.15). Catalysed by glutamate decarboxylase: 106904511, gad2 (106923944), gad1a (106932931).
2) 4-Aminobutanoate <=> Succinate semialdehyde. 4-Aminobutanoate + 2-Oxoglutarate <=> Succinate semialdehyde + L-Glutamate (R01648, EC 2.6.1.19). Catalysed by 4-aminobutyrate aminotransferase / (S)-3-amino-2-methylpropionate transaminase: abat (106933365).
3) Succinate semialdehyde <=> Succinate. Succinate semialdehyde + NAD+ + H2O <=> Succinate + NADH + H+ (R00713, EC 1.2.1.24). Catalysed by succinate-semialdehyde dehydrogenase: aldh5a1 (106907429).

[C10-C20 isoprenoid biosynthesis, non-plant eukaryotes (module M00367, complete in this genome)]
1) Dimethylallyl diphosphate + Isopentenyl diphosphate <=> Geranyl diphosphate. Dimethylallyl diphosphate + Isopentenyl diphosphate <=> Diphosphate + Geranyl diphosphate (R01658, EC 2.5.1.1). Catalysed by farnesyl diphosphate synthase: fdps (106917904); geranylgeranyl diphosphate synthase, type III: ggps1 (106930330).
2) Geranyl diphosphate + Isopentenyl diphosphate <=> trans,trans-Farnesyl diphosphate. Geranyl diphosphate + Isopentenyl diphosphate <=> Diphosphate + trans,trans-Farnesyl diphosphate (R02003, EC 2.5.1.10). Catalysed by farnesyl diphosphate synthase: fdps; geranylgeranyl diphosphate synthase, type III: ggps1.
3) trans,trans-Farnesyl diphosphate + Isopentenyl diphosphate <=> Geranylgeranyl diphosphate. trans,trans-Farnesyl diphosphate + Isopentenyl diphosphate <=> Diphosphate + Geranylgeranyl diphosphate (R02061, EC 2.5.1.29). Catalysed by geranylgeranyl diphosphate synthase, type III: ggps1.

[Inositol phosphate metabolism, Ins(1,3,4)P3 => phytate (module M00132, complete in this genome)]
1) 1D-myo-Inositol 1,3,4-trisphosphate <=> 1D-myo-Inositol 1,3,4,6-tetrakisphosphate. ATP + 1D-myo-Inositol 1,3,4-trisphosphate <=> ADP + 1D-myo-Inositol 1,3,4,6-tetrakisphosphate (R03429, EC 2.7.1.159). Catalysed by inositol-1,3,4-trisphosphate 5/6-kinase / inositol-tetrakisphosphate 1-kinase: itpk1b (106928494).
2) 1D-myo-Inositol 1,3,4,6-tetrakisphosphate <=> 1D-myo-Inositol 1,3,4,5,6-pentakisphosphate. ATP + 1D-myo-Inositol 1,3,4,6-tetrakisphosphate <=> ADP + 1D-myo-Inositol 1,3,4,5,6-pentakisphosphate (R03478, EC 2.7.1.140). Catalysed by inositol-polyphosphate multikinase: ipmkb (106927213).
3) 1D-myo-Inositol 1,3,4,5,6-pentakisphosphate <=> Phytic acid. Phytic acid + ADP <=> 1D-myo-Inositol 1,3,4,5,6-pentakisphosphate + ATP (R05202, EC 2.7.1.158). Catalysed by inositol-pentakisphosphate 2-kinase: ippk (106909203).

[Glycosaminoglycan biosynthesis, chondroitin sulfate backbone (module M00058, complete in this genome)]
1) (Gal)2 (GlcA)1 (Xyl)1 (Ser)1 <=> (Gal)2 (GalNAc)1 (GlcA)1 (Xyl)1 (Ser)1. UDP-N-acetyl-D-galactosamine + G00157 <=> UDP + G00158 (R05929, EC 2.4.1.174). Catalysed by chondroitin sulfate N-acetylgalactosaminyltransferase 1/2: csgalnact1a (106912280), csgalnact2 (106920942), 106924707.
2) (Gal)2 (GalNAc)1 (GlcA)1 (Xyl)1 (Ser)1 <=> (Gal)2 (GalNAc)1 (GlcA)2 (Xyl)1 (Ser)1. UDP-D-glucuronate + G00158 <=> UDP + G00159 (R05931, EC 2.4.1.226). Catalysed by chondroitin polymerizing factor: chpfa (106926740); chondroitin polymerizing factor 2: chpf2 (106929948); chondroitin sulfate synthase: chsy1 (106927603).
3) (Gal)2 (GalNAc)1 (GlcA)2 (Xyl)1 (Ser)1 <=> (Gal)2 (GalNAc)2 (GlcA)2 (Xyl)1 (Ser)1. UDP-N-acetyl-D-galactosamine + G00159 <=> UDP + G00160 (R05932, EC 2.4.1.175). Catalysed by chondroitin polymerizing factor: chpfa; chondroitin sulfate synthase: chsy1.

[Glycosaminoglycan biosynthesis, heparan sulfate backbone (module M00059, complete in this genome)]
1) (Gal)2 (GlcA)1 (Xyl)1 (Ser)1 <=> (Gal)2 (GlcA)1 (GlcNAc)1 (Xyl)1 (Ser)1. UDP-N-acetyl-D-glucosamine + G00157 <=> UDP + G00162 (R05930, EC 2.4.1.223). Catalysed by alpha-1,4-N-acetylglucosaminyltransferase EXTL2: extl2 (106925675); alpha-1,4-N-acetylglucosaminyltransferase EXTL3: extl3 (106911334).
2) (Gal)2 (GlcA)1 (GlcNAc)1 (Xyl)1 (Ser)1 <=> (Gal)2 (GlcA)2 (GlcNAc)1 (Xyl)1 (Ser)1. UDP-D-glucuronate + G00162 <=> UDP + G00163 (R05935, EC 2.4.1.225). Catalysed by glucuronyl/N-acetylglucosaminyl transferase EXT1: ext1c (106907411), ext1 (106923397), ext1b (106928852); glucuronyl/N-acetylglucosaminyl transferase EXT2: ext2 (106926106).
3) (Gal)2 (GlcA)2 (GlcNAc)1 (Xyl)1 (Ser)1 <=> (Gal)2 (GlcA)2 (GlcNAc)2 (Xyl)1 (Ser)1. UDP-N-acetyl-D-glucosamine + G00163 <=> UDP + G00164 (R05936, EC 2.4.1.224). Catalysed by alpha-1,4-N-acetylglucosaminyltransferase EXTL3: extl3.

[Creatine pathway (module M00047, complete in this genome)]
1) L-Arginine <=> Guanidinoacetate. L-Arginine + Glycine <=> L-Ornithine + Guanidinoacetate (R00565, EC 2.1.4.1). Catalysed by glycine amidinotransferase: gatm (106919692).
2) Guanidinoacetate <=> Creatine. S-Adenosyl-L-methionine + Guanidinoacetate <=> S-Adenosyl-L-homocysteine + Creatine (R01883, EC 2.1.1.2). Catalysed by guanidinoacetate N-methyltransferase: gamt (106920103).
3) Creatine <=> Phosphocreatine. ATP + Creatine <=> ADP + Phosphocreatine (R01881, EC 2.7.3.2). Catalysed by creatine kinase: ckmt2a (106904267), 106914509, ckba (106920398), 106927940, 106932656; creatine kinase M-type: ckmb (106908397), ckma (106917459).
4) Phosphocreatine <=> Creatinine. Phosphocreatine <=> Creatinine + Orthophosphate (R07420). Non-enzymatic.

[Proline biosynthesis, glutamate => proline (module M00015, complete in this genome)]
1) L-Glutamate <=> L-Glutamyl 5-phosphate. ATP + L-Glutamate <=> ADP + L-Glutamyl 5-phosphate (R00239, EC 2.7.2.11). Catalysed by delta-1-pyrroline-5-carboxylate synthetase: 106907288, aldh18a1 (106920907).
2) L-Glutamyl 5-phosphate <=> L-Glutamate 5-semialdehyde. L-Glutamate 5-semialdehyde + Orthophosphate + NADP+ <=> L-Glutamyl 5-phosphate + NADPH + H+ (R03313, EC 1.2.1.41). Catalysed by delta-1-pyrroline-5-carboxylate synthetase: 106907288, aldh18a1.
3) L-Glutamate 5-semialdehyde <=> (S)-1-Pyrroline-5-carboxylate. L-Glutamate 5-semialdehyde <=> (S)-1-Pyrroline-5-carboxylate + H2O (R03314). Non-enzymatic.
4) (S)-1-Pyrroline-5-carboxylate <=> L-Proline. Reaction R01251 (pycr3, pycr1b, pycr1a), as in step 3 of module M00972.

[Acylglycerol degradation (module M00098, complete in this genome)]
1) Triacylglycerol <=> 1,2-Diacyl-sn-glycerol. Triacylglycerol + H2O <=> 1,2-Diacyl-sn-glycerol + Fatty acid (R02250, EC 3.1.1.3). Catalysed by bile salt-stimulated lipase: cel.1 (106907540), 106907541; patatin-like phospholipase domain-containing protein 3: pnpla3 (106911219); patatin-like phospholipase domain-containing protein 2: pnpla1 (106925505), pnpla2 (106930769), 106933962, 106933968; hepatic triacylglycerol lipase: lipca (106907090); endothelial lipase: lipg (106926047).
2) 1,2-Diacyl-sn-glycerol <=> 1-Acylglycerol. 1,2-Diacyl-sn-glycerol + H2O <=> 1-Acylglycerol + Fatty acid (R02687, EC 3.1.1.3). Catalysed by bile salt-stimulated lipase: cel.1, 106907541; patatin-like phospholipase domain-containing protein 3: pnpla3; patatin-like phospholipase domain-containing protein 2: pnpla1, pnpla2, 106933962, 106933968; hepatic triacylglycerol lipase: lipca; endothelial lipase: lipg.
3) 1-Acylglycerol <=> Glycerol. 1-Acylglycerol + H2O <=> Glycerol + Fatty acid (R01351, EC 3.1.1.23). Catalysed by acylglycerol lipase: mgll (106922580); abhydrolase domain-containing protein 16A: abhd16a (106917862).

[Propanoyl-CoA metabolism, propanoyl-CoA => succinyl-CoA (module M00741, complete in this genome)]
1) Propanoyl-CoA <=> (S)-Methylmalonyl-CoA. ATP + Propanoyl-CoA + HCO3- <=> ADP + Orthophosphate + (S)-Methylmalonyl-CoA (R01859, EC 6.4.1.3). Catalysed by propionyl-CoA carboxylase alpha subunit: pcca (106920223); propionyl-CoA carboxylase beta subunit: pccb (106912615).
2) (S)-Methylmalonyl-CoA <=> (R)-Methylmalonyl-CoA. (R)-Methylmalonyl-CoA <=> (S)-Methylmalonyl-CoA (R02765, EC 5.1.99.1). Catalysed by methylmalonyl-CoA/ethylmalonyl-CoA epimerase: mcee (106924901).
3) (R)-Methylmalonyl-CoA <=> Succinyl-CoA (R00833, EC 5.4.99.2). Catalysed by methylmalonyl-CoA mutase: mmut (106921070).

[UDP-Glc biosynthesis, Glc => UDP-Glc (module M00549, complete in this genome)]
1) alpha-D-Glucose <=> alpha-D-Glucose 6-phosphate. Reaction R01786 (hk2, 106909426, 106909850, 106922776, 106922777, 106930240, gck), as in step 1 of module M00001.
2) alpha-D-Glucose 6-phosphate <=> D-Glucose 1-phosphate. D-Glucose 1-phosphate <=> alpha-D-Glucose 6-phosphate (R00959, EC 5.4.2.2). Catalysed by phosphoglucomutase: pgm1 (106919412), 106922839; phosphoglucomutase / phosphopentomutase: pgm2 (106914236).
3) D-Glucose 1-phosphate <=> UDP-glucose. UTP + D-Glucose 1-phosphate <=> Diphosphate + UDP-glucose (R00289, EC 2.7.7.9). Catalysed by UTP--glucose-1-phosphate uridylyltransferase: ugp2b (106913607), 106927295.

[Betaine biosynthesis, choline => betaine (module M00555, complete in this genome)]
1) Choline <=> Betaine aldehyde. Choline + Acceptor <=> Betaine aldehyde + Reduced acceptor (R01025, EC 1.1.99.1). Catalysed by choline dehydrogenase: chdh (106905037).
2) Betaine aldehyde <=> Betaine. Betaine aldehyde + NAD+ + H2O <=> Betaine + NADH + 2 H+ (R02565, EC 1.2.1.8). Catalysed by aldehyde dehydrogenase family 7 member A1: aldh7a1. Alternatively: Betaine aldehyde + NADP+ + H2O <=> Betaine + NADPH + 2 H+ (R02566, EC 1.2.1.8). Catalysed by aldehyde dehydrogenase family 7 member A1: aldh7a1.

[Glycosphingolipid biosynthesis, ganglio series, LacCer => GT3 (module M00069, complete in this genome)]
1) Lactosylceramide <=> GM3. CMP-N-acetylneuraminate + Lactosylceramide <=> CMP + GM3 (R05937, EC 2.4.3.9). Catalysed by lactosylceramide alpha-2,3-sialyltransferase (sialyltransferase 9): st3gal5 (106931039).
2) GM3 <=> GD3. CMP-N-acetylneuraminate + GM3 <=> CMP + GD3 (R05940, EC 2.4.3.8). Catalysed by alpha-N-acetylneuraminate alpha-2,8-sialyltransferase (sialyltransferase 8A): st8sia1 (106931844).
3) GD3 <=> GT3. CMP-N-acetylneuraminate + GD3 <=> CMP + GT3 (R05947, EC 2.4.3.8). Catalysed by alpha-N-acetyl-neuraminate alpha-2,8-sialyltransferase (sialyltransferase 8E): st8sia5 (106931064); alpha-N-acetylneuraminate alpha-2,8-sialyltransferase (sialyltransferase 8A): st8sia1.

[Phosphatidylcholine (PC) biosynthesis, choline => PC (module M00090, complete in this genome)]
1) Choline <=> Choline phosphate. ATP + Choline <=> ADP + Choline phosphate (R01021, EC 2.7.1.32). Catalysed by choline/ethanolamine kinase: chka (106903661), chkb (106906057).
2) Choline phosphate <=> CDP-choline. CTP + Choline phosphate <=> Diphosphate + CDP-choline (R01890, EC 2.7.7.15). Catalysed by choline-phosphate cytidylyltransferase: pcyt1ba (106915721), 106921850, pcyt1aa (106934099).
3) CDP-choline <=> Phosphatidylcholine. CDP-choline + 1,2-Diacyl-sn-glycerol <=> CMP + Phosphatidylcholine (R01321, EC 2.7.8.2). Catalysed by diacylglycerol cholinephosphotransferase: chpt1 (106914465); choline/ethanolamine phosphotransferase: cept1b (106928631).

[Phosphatidylcholine (PC) biosynthesis, PE => PC (module M00091, complete in this genome)]
1) Phosphatidylethanolamine <=> Phosphatidyl-N-methylethanolamine. S-Adenosyl-L-methionine + Phosphatidylethanolamine <=> S-Adenosyl-L-homocysteine + Phosphatidyl-N-methylethanolamine (R02056, EC 2.1.1.17). Catalysed by phosphatidylethanolamine/phosphatidyl-N-methylethanolamine N-methyltransferase: pemt (106904109), pemt (106932502).
2) Phosphatidyl-N-methylethanolamine <=> Phosphatidyl-N-dimethylethanolamine. S-Adenosyl-L-methionine + Phosphatidyl-N-methylethanolamine <=> S-Adenosyl-L-homocysteine + Phosphatidyl-N-dimethylethanolamine (R03424, EC 2.1.1.71). Catalysed by phosphatidylethanolamine/phosphatidyl-N-methylethanolamine N-methyltransferase: pemt.
3) Phosphatidyl-N-dimethylethanolamine <=> Phosphatidylcholine. S-Adenosyl-L-methionine + Phosphatidyl-N-dimethylethanolamine <=> S-Adenosyl-L-homocysteine + Phosphatidylcholine (R01320, EC 2.1.1.71). Catalysed by phosphatidylethanolamine/phosphatidyl-N-methylethanolamine N-methyltransferase: pemt.

[Phosphatidylethanolamine (PE) biosynthesis, ethanolamine => PE (module M00092, complete in this genome)]
1) Ethanolamine <=> Ethanolamine phosphate. ATP + Ethanolamine <=> ADP + Ethanolamine phosphate (R01468, EC 2.7.1.82). Catalysed by ethanolamine kinase: etnk2 (106910895), etnk1 (106929557), 106929699; choline/ethanolamine kinase: chka, chkb.
2) Ethanolamine phosphate <=> CDP-ethanolamine. CTP + Ethanolamine phosphate <=> Diphosphate + CDP-ethanolamine (R02038, EC 2.7.7.14). Catalysed by ethanolamine-phosphate cytidylyltransferase: pcyt2 (106917552), 106920093.
3) CDP-ethanolamine <=> Phosphatidylethanolamine. CDP-ethanolamine + 1,2-Diacyl-sn-glycerol <=> CMP + Phosphatidylethanolamine (R02057, EC 2.7.8.1). Catalysed by ethanolaminephosphotransferase: selenoi (106904975); choline/ethanolamine phosphotransferase: cept1b.

[Glycogen biosynthesis, glucose-1P => glycogen/starch (module M00854, complete in this genome)]
1) D-Glucose 1-phosphate <=> UDP-glucose. Reaction R00289 (ugp2b, 106927295), as in step 3 of module M00549.
2) UDP-glucose <=> Amylose. UDP-glucose + Amylose <=> UDP + Amylose (R00292, EC 2.4.1.11). Catalysed by glycogen synthase: gys2 (106908452), gys1 (106931187); glycogenin: 106913747, gyg2 (106927968), gyg1b (106931583).
3) From the substrate of step 1: D-Glucose 1-phosphate <=> ADP-glucose. Reaction R00948. No gene is listed for this step.
4) ADP-glucose <=> Amylose. Reaction R02421. No gene is listed for this step.
5) Amylose <=> Starch (R02110, EC 2.4.1.18). Catalysed by 1,4-alpha-glucan branching enzyme: gbe1b (106919881).

[Lipoic acid biosynthesis, animals and bacteria, octanoyl-ACP => dihydrolipoyl-H => dihydrolipoyl-E2 (module M00883, complete in this genome)]
1) Octanoyl-[acp] <=> [Glycine cleavage system H]-N6-octanoyl-L-lysine. Octanoyl-[acp] + Glycine cleavage system H <=> [Glycine cleavage system H]-N6-octanoyl-L-lysine + Acyl-carrier protein (R12428, EC 2.3.1.181). Catalysed by lipoyl(octanoyl) transferase 2: lipt2 (106914330).
2) [Glycine cleavage system H]-N6-octanoyl-L-lysine <=> Dihydrolipoylprotein. [Glycine cleavage system H]-N6-octanoyl-L-lysine + [Fe-S] cluster scaffold protein carrying a [4Fe-4S]2+ cluster + 2 S-Adenosyl-L-methionine + 2 Reduced [2Fe-2S] ferredoxin + 8 H+ <=> Dihydrolipoylprotein + [Fe-S] cluster scaffold protein + 2 Hydrogen sulfide + 4 Fe2+ + 2 L-Methionine + 2 5'-Deoxyadenosine + 2 Oxidized [2Fe-2S] ferredoxin (R12424, EC 2.8.1.8). Catalysed by lipoyl synthase: lias (106914225).
3) Dihydrolipoylprotein <=> Enzyme N6-(dihydrolipoyl)lysine. Dihydrolipoylprotein + Lipoyl-carrier protein E2 <=> Glycine cleavage system H + Enzyme N6-(dihydrolipoyl)lysine (R12432, EC 2.3.1.204). Catalysed by lipoyltransferase 1: lipt1 (106932838).

[Betaine metabolism, animals, betaine => glycine (module M00974, complete in this genome)]
1) Betaine <=> N,N-Dimethylglycine. Betaine + L-Homocysteine <=> N,N-Dimethylglycine + L-Methionine (R02821, EC 2.1.1.5). Catalysed by betaine-homocysteine S-methyltransferase: bhmt (106916212), 106923054.
2) N,N-Dimethylglycine <=> Sarcosine. N,N-Dimethylglycine + Tetrahydrofolate + Electron-transferring flavoprotein <=> Sarcosine + 5,10-Methylenetetrahydrofolate + Reduced electron-transferring flavoprotein (R01565, EC 1.5.8.4). Catalysed by dimethylglycine dehydrogenase: dmgdh (106916209).
3) Sarcosine <=> Glycine. Sarcosine + Tetrahydrofolate + Electron-transferring flavoprotein <=> Glycine + 5,10-Methylenetetrahydrofolate + Reduced electron-transferring flavoprotein (R00611, EC 1.5.8.3). Catalysed by sarcosine dehydrogenase: sardh (106921877).

[GDP-Man biosynthesis, Man => GDP-Man (module M01015, complete in this genome)]
1) D-Mannose <=> D-Mannose 6-phosphate. ATP + D-Mannose <=> ADP + D-Mannose 6-phosphate (R01326, EC 2.7.1.1). Catalysed by hexokinase: hk2, 106909426, 106909850, 106922776, 106922777, 106930240.
2) D-Mannose 6-phosphate <=> D-Mannose 1-phosphate (R01818, EC 5.4.2.8). Catalysed by phosphomannomutase: pmm2 (106905813), pmm1 (106930567).
3) D-Mannose 1-phosphate <=> GDP-mannose. GTP + D-Mannose 1-phosphate <=> Diphosphate + GDP-mannose (R00885, EC 2.7.7.13). Catalysed by mannose-1-phosphate guanylyltransferase: gmppaa (106911359), gmppb (106931669).

[GABA biosynthesis, eukaryotes, putrescine => GABA (module M00135, complete in this genome)]
1) Putrescine <=> N-Acetylputrescine. Reaction R01156. No gene is listed for this step.
2) N-Acetylputrescine <=> N4-Acetylaminobutanal. N-Acetylputrescine + H2O + Oxygen <=> N4-Acetylaminobutanal + Ammonia + Hydrogen peroxide (R04025, EC 1.4.3.4). Catalysed by monoamine oxidase: 106925474, maoa (106929274).
3) N4-Acetylaminobutanal <=> 4-Acetamidobutanoate. N4-Acetylaminobutanal + NAD+ + H2O <=> 4-Acetamidobutanoate + NADH + H+ (R05050, EC 1.2.1.3). Catalysed by aldehyde dehydrogenase (NAD+): aldh3a2b (106907007), aldh3a1 (106910168), aldh16a1 (106933118); aldehyde dehydrogenase family 9 member A1: aldh9a1a.1 (106928206), aldh9a1b (106930841); aldehyde dehydrogenase family 7 member A1: aldh7a1.
4) 4-Acetamidobutanoate <=> 4-Aminobutanoate. Reaction R01987. No gene is listed for this step.

[Lactosylceramide biosynthesis (module M00066, complete in this genome)]
1) N-Acylsphingosine <=> Glucosylceramide. UDP-glucose + N-Acylsphingosine <=> UDP + Glucosylceramide (R01497, EC 2.4.1.80). Catalysed by ceramide glucosyltransferase: ugcg (106909114).
2) Glucosylceramide <=> Lactosylceramide. Glucosylceramide + UDP-alpha-D-galactose <=> Lactosylceramide + UDP (R03354, EC 2.4.1.274). Catalysed by beta-1,4-galactosyltransferase 5: b4galt5 (106923163).

[Glutathione biosynthesis, glutamate => glutathione (module M00118, complete in this genome)]
1) L-Glutamate <=> gamma-L-Glutamyl-L-cysteine. ATP + L-Glutamate + L-Cysteine <=> ADP + Orthophosphate + gamma-L-Glutamyl-L-cysteine (R00894, EC 6.3.2.2). Catalysed by glutamate---cysteine ligase catalytic subunit: gclc (106914801); glutamate---cysteine ligase regulatory subunit: gclm (106930312).
2) gamma-L-Glutamyl-L-cysteine <=> Glutathione. ATP + gamma-L-Glutamyl-L-cysteine + Glycine <=> ADP + Orthophosphate + Glutathione (R00497, EC 6.3.2.3). Catalysed by glutathione synthase: gss (106919610), 106931232.

[Cholecalciferol biosynthesis (module M00103, complete in this genome)]
1) 7-Dehydrocholesterol <=> Vitamin D3. 7-Dehydrocholesterol + hn <=> Vitamin D3 (R03311). Non-enzymatic.
2) Vitamin D3 <=> Calcidiol. Calcidiol + [Oxidized NADPH---hemoprotein reductase] + H2O <=> Vitamin D3 + [Reduced NADPH---hemoprotein reductase] + Oxygen (R03611, EC 1.14.14.24). Catalysed by vitamin D 25-hydroxylase: cyp2r1 (106921706).
3) Calcidiol <=> Calcitriol. Calcidiol + 2 Reduced adrenal ferredoxin + 2 H+ + Oxygen <=> Calcitriol + Oxidized adrenal ferredoxin + H2O (R03610, EC 1.14.15.18). Catalysed by calcidiol 1-monooxygenase (25-hydroxyvitamin D3 1alpha-hydroxylase): cyp27b1 (106929457).

[Sphingosine degradation (module M00100, complete in this genome)]
1) Sphingosine <=> Sphingosine 1-phosphate. Sphingosine + ATP <=> Sphingosine 1-phosphate + ADP (R01926, EC 2.7.1.91). Catalysed by sphingosine kinase: 106909541, 106914539, sphk1 (106918970), sphk2 (106922021).
2) Sphingosine 1-phosphate <=> Ethanolamine phosphate. Sphingosine 1-phosphate <=> Ethanolamine phosphate + Hexadecenal (R06516, EC 4.1.2.27). Catalysed by sphinganine-1-phosphate aldolase: sgpl1 (106930451).

[Glycosphingolipid biosynthesis, lacto-series, LacCer => Lc4Cer (module M00070, complete in this genome)]
1) Lactosylceramide <=> Lc3Cer. UDP-N-acetyl-D-glucosamine + Lactosylceramide <=> UDP + Lc3Cer (R05971, EC 2.4.1.206). Catalysed by beta-1,3-N-acetylglucosaminyltransferase 5: b3gnt5a (106908586), b3gnt5 (106920602).
2) Lc3Cer <=> Lc4Cer. UDP-D-galactose + Lc3Cer <=> UDP + Lc4Cer (R06006, EC 2.4.1.86). Catalysed by beta-1,3-galactosyltransferase 1: 106903883, b3galt1b (106926446), 106930323; beta-1,3-galactosyltransferase 2: 106906514, b3galt2 (106918812), b3galt2 (106920117), 106927586, 106927588, 106931221, 106931222, 106931223, 106933973.

[GDP-L-Fuc biosynthesis, GDP-Man => GDP-L-Fuc (module M01016, complete in this genome)]
1) GDP-mannose <=> GDP-4-dehydro-6-deoxy-D-mannose. GDP-mannose <=> GDP-4-dehydro-6-deoxy-D-mannose + H2O (R00888, EC 4.2.1.47). Catalysed by GDPmannose 4,6-dehydratase: gmds (106914420).
2) GDP-4-dehydro-6-deoxy-D-mannose <=> GDP-L-fucose. GDP-L-fucose + NADP+ <=> GDP-4-dehydro-6-deoxy-D-mannose + NADPH + H+ (R05692, EC 1.1.1.271). Catalysed by GDP-L-fucose synthase: tsta3 (106914415).

[GDP-L-Fuc biosynthesis, L-Fuc => GDP-L-Fuc (module M01001, complete in this genome)]
1) L-Fucose <=> L-Fucose 1-phosphate. ATP + L-Fucose <=> ADP + L-Fucose 1-phosphate (R03161, EC 2.7.1.52). Catalysed by fucokinase: fcsk (106921953).
2) L-Fucose 1-phosphate <=> GDP-L-fucose. GTP + L-Fucose 1-phosphate <=> Diphosphate + GDP-L-fucose (R01951, EC 2.7.7.30). Catalysed by fucose-1-phosphate guanylyltransferase: fpgt (106925912).

[Bile acid biosynthesis, cholesterol => cholate/chenodeoxycholate (module M00104, partly present)]
1) Cholesterol <=> 7alpha-Hydroxycholesterol. Cholesterol + Oxygen + [Reduced NADPH---hemoprotein reductase] <=> 7alpha-Hydroxycholesterol + [Oxidized NADPH---hemoprotein reductase] + H2O (R01463, EC 1.14.14.23). Catalysed by cholesterol 7alpha-monooxygenase: cyp7a1 (106932602).
2) 7alpha-Hydroxycholesterol <=> 7alpha-Hydroxycholest-4-en-3-one. 7alpha-Hydroxycholesterol + NAD+ <=> 7alpha-Hydroxycholest-4-en-3-one + NADH + H+ (R04263, EC 1.1.1.181). Catalysed by cholest-5-ene-3beta,7alpha-diol 3beta-dehydrogenase: 106910445, hsd3b7 (106910446).
3) 7alpha-Hydroxycholest-4-en-3-one <=> 4-Cholesten-7alpha,12alpha-diol-3-one. 7alpha-Hydroxycholest-4-en-3-one + [Reduced NADPH---hemoprotein reductase] + Oxygen <=> 4-Cholesten-7alpha,12alpha-diol-3-one + [Oxidized NADPH---hemoprotein reductase] + H2O (R04826, EC 1.14.14.139). Catalysed by sterol 12-alpha-hydroxylase: 106914255.
